Betaproteobacteria_bacterium (AuReMe/HoloInteract): L-histidine biosynthesis
Organism: Betaproteobacteria bacterium
8 reactions and 11 genes.

reaction | equation | compartment | EC | gene rule | PMID
ATP phosphoribosyltransferase regulatory subunit | 1-(5-phospho-β-D-ribosyl)-ATP + diphosphate <=> ATP + 5-phospho-α-D-ribose 1-diphosphate | cytosol | - | (IPN24_12775) or (IPN24_09415) | -
histidinol-phosphate transaminase | L-histidinol phosphate + 2-oxoglutarate <=> 3-(imidazol-4-yl)-2-oxopropyl phosphate + L-glutamate | cytosol | - | (IPN24_02925) or (IPN24_12785) | -
histidinol-phosphatase | L-histidinol phosphate + H2O => histidinol + phosphate | cytosol | - | IPN24_07275 | -
phosphoribosyl-ATP diphosphatase | 1-(5-phospho-β-D-ribosyl)-ATP + H2O => 1-(5-phospho-β-D-ribosyl)-AMP + diphosphate + H+ | cytosol | - | IPN24_12815 | -
phosphoribosyl-AMP cyclohydrolase | 1-(5-phospho-β-D-ribosyl)-AMP + H2O => 1-(5-phospho-β-D-ribosyl)-5-[(5-phosphoribosylamino)methylideneamino]imidazole-4-carboxamide | cytosol | - | IPN24_12810 | -
1-(5-phosphoribosyl)-5-[(5- phosphoribosylamino)methylideneamino]imidazole-4- carboxamide isomerase | 1-(5-phospho-β-D-ribosyl)-5-[(5-phosphoribosylamino)methylideneamino]imidazole-4-carboxamide => phosphoribulosylformimino-AICAR-phosphate | cytosol | - | IPN24_12800 | -
imidazole glycerol phosphate synthase subunit HisH | phosphoribulosylformimino-AICAR-phosphate + L-glutamine => H+ + L-glutamate + D-erythro-1-(imidazol-4-yl)-glycerol 3-phosphate + 5-amino-1-(5-phospho-D-ribosyl)imidazole-4-carboxamide | cytosol | - | (IPN24_12805) or (IPN24_12795) | -
imidazoleglycerol-phosphate dehydratase HisB | D-erythro-1-(imidazol-4-yl)-glycerol 3-phosphate => 3-(imidazol-4-yl)-2-oxopropyl phosphate + H2O | cytosol | - | IPN24_12790 | -

Genes: IPN24_12775, IPN24_09415, IPN24_12805, IPN24_12795, IPN24_02925, IPN24_12785, IPN24_12810, IPN24_07275, IPN24_12815, IPN24_12790, IPN24_12800